One subsystem of newmethylococcus (xinlia/BuildGEM), a genome-scale metabolic model of an organism or community that the file does not name: 11 reactions and 13 genes.

- H2O + Phosphoribosyl-ATP <-> Diphosphoric acid + Phosphoribosyl-AMP in the cytoplasm. Phosphoribosyl-ATP pyrophosphohydrolase (EC 3.6.1.31), encoded by MCA2800.
- Diphosphoric acid + Phosphoribosyl-ATP <-> ATP + 5-Phosphoribosyl 1-pyrophosphate in the cytoplasm. 1-(5-phospho-D-ribosyl)-ATP:diphosphate phospho-alpha-D-ribosyl-transferase (EC 2.4.2.17), encoded by MCA1964 and MCA1979.
- H2O + Phosphoribosyl-AMP <-> 5-(5-Phospho-D-ribosylaminoformimino)-1-(5-phosphoribosyl)-imidazole-4-carboxamide; in the cytoplasm. 1-(5-phospho-D-ribosyl)-AMP 1,6-hydrolase (EC 3.5.4.19), encoded by MCA2801.
- 5-(5-Phospho-D-ribosylaminoformimino)-1-(5-phosphoribosyl)-imidazole-4-carboxamide; <-> 5-[(5-Phospho-1-deoxy-D-ribulos-1-ylamino)methylideneamino]-1-(5-phospho-beta-D-ribosyl)imidazole-4-carboxamide in the cytoplasm. N-(5'-phospho-D-ribosylformimino)-5-amino-1- (5''-phospho-D-ribosyl)-4-imidazolecarboxamide ketol-isomerase; (EC 5.3.1.16), encoded by MCA2803 or MCA2867.
- L-Glutamine + 5-[(5-Phospho-1-deoxy-D-ribulos-1-ylamino)methylideneamino]-1-(5-phospho-beta-D-ribosyl)imidazole-4-carboxamide -> L-Glutamic acid + 5-Amino-1-(5-phospho-D-ribosyl)imidazole-4-carboxamide + D-erythro-Imidazole-glycerol phosphate in the cytoplasm. Imidazole-glycerol-3-phosphate synthase (EC 2.4.2.-, 4.1.3.-), encoded by MCA2802 and MCA2804.
- Oxoglutaric acid; + L-Histidinol phosphate <-> L-Glutamic acid + Imidazole-acetol phosphate in the cytoplasm. 5-Amino-2-oxopentanoate:2-oxoglutarate aminotransferase (EC 2.6.1.9), encoded by MCA1113 or MCA1417.
- D-erythro-Imidazole-glycerol phosphate <-> H2O + Imidazole-acetol phosphate in the cytoplasm. D-erythro-1-(Imidazol-4-yl)glycerol 3-phosphate hydro-lyase (EC 4.2.1.19), encoded by MCA0354.
- H2O + L-Histidinol phosphate <-> Phosphoric acid + L-Histidinol in the cytoplasm. L-histidinol-phosphate phosphohydrolase (EC 3.1.3.15), no gene assigned.
- NAD+ + L-Histidinol <-> Hydron + Reduced nicotinamide adenine dinucleotide + Histidinal in the cytoplasm. L-Histidinol:NAD+ oxidoreductase (EC 1.1.1.23), encoded by MCA1963.
- H2O + NAD+ + Histidinal <-> Hydron + Reduced nicotinamide adenine dinucleotide + L-Histidine in the cytoplasm. L-histidinal:NAD+ oxidoreductase (EC 1.1.1.23), encoded by MCA1963.
- L-Histidine -> CO2 + Histamine in the cytoplasm. L-histidine carboxy-lyase (histamine-forming) (EC 4.1.1.22), encoded by MCA2307.

Subsystem: Histidine metabolism